One subsystem of AGORA2 Cutibacterium acnes HL050PA3, a genome-scale metabolic model of Cutibacterium acnes HL050PA3, version 2.01: 9 reactions and 15 genes.

1. glutamate racemase, EC 5.1.1.3
   D-Glutamate <-> L-glutamate  (cytosol)
   Genes: 765102.3.2185.peg

2. ATP:L-glutamate 1-phosphotransferase
   ATP + L-glutamate + proton <-> ADP + L-Glutamyl 1-phosphate  (cytosol)
   Genes: WP_002515073.1 or HMPREF9600_RS03790 or WP_002544811.1

3. Glutamine Synthetase, EC 6.3.1.2
   ATP + L-glutamate + Ammonium -> ADP + L-glutamine + proton + hydrogenphosphate  (cytosol)
   Genes: 765102.3.1411_18.peg or 765102.3.1419_18.peg

4. L-Glutamate:NADP+ oxidoreductase (transaminating), EC 1.4.1.13
   2 L-glutamate + Nicotinamide adenine dinucleotide phosphate <-> 2-Oxoglutarate + L-glutamine + proton + Nicotinamide adenine dinucleotide phosphate - reduced  (cytosol)
   Genes: HMPREF9600_RS02280 and HMPREF9600_RS02275

5. glutamate dehydrogenase (NADP), EC 1.4.1.4
   L-glutamate + Water + Nicotinamide adenine dinucleotide phosphate <-> 2-Oxoglutarate + proton + Nicotinamide adenine dinucleotide phosphate - reduced + Ammonium  (cytosol)
   Genes: 765102.3.1125_8.peg or 765102.3.1126_8.peg

6. glutamate synthase (NADH2), EC 1.4.1.13
   2-Oxoglutarate + L-glutamine + proton + Nicotinamide adenine dinucleotide - reduced -> 2 L-glutamate + Nicotinamide adenine dinucleotide  (cytosol)
   Genes: 765102.3.1883_1.peg or 765102.3.1884_2.peg or 765102.3.266_2.peg

7. glutamate dehydrogenase (NAD), EC 1.4.1.4
   L-glutamate + Water + Nicotinamide adenine dinucleotide -> 2-Oxoglutarate + proton + Nicotinamide adenine dinucleotide - reduced + Ammonium  (cytosol)
   Genes: 765102.3.2091_7.peg

8. 1-pyrroline-5-carboxylate dehydrogenase, EC 1.5.1.12
   1-Pyrroline-5-carboxylate + 2 Water + Nicotinamide adenine dinucleotide -> L-glutamate + proton + Nicotinamide adenine dinucleotide - reduced  (cytosol)
   Genes: HMPREF9600_RS04710

9. 1-pyrroline-5-carboxylate dehydrogenase, EC 1.5.1.12
   L-Glutamate 5-semialdehyde + Water + Nicotinamide adenine dinucleotide -> L-glutamate + 2 proton + Nicotinamide adenine dinucleotide - reduced  (cytosol)
   Genes: HMPREF9600_RS04710

Genes: WP_002515073.1, HMPREF9600_RS03790, WP_002544811.1, 765102.3.1411_18.peg, 765102.3.1419_18.peg, 765102.3.2091_7.peg, 765102.3.1125_8.peg, 765102.3.1126_8.peg, HMPREF9600_RS02280, HMPREF9600_RS02275, 765102.3.2185.peg, 765102.3.1883_1.peg, 765102.3.1884_2.peg, 765102.3.266_2.peg, HMPREF9600_RS04710

Subsystem: Glutamate metabolism